Phosphatidylcholine Biosynthesis PC(20:1(11Z)/18:0) (PW132709)

Organism: Mus musculus
Category: Metabolic
Propagated by homology from PW015468

Summary:
Phosphatidylcholines (PC) are a class of phospholipids that incorporate a phosphocholine headgroup into a diacylglycerol backbone. They are the most abundant phospholipid in eukaryotic cell membranes and has both structural and signalling roles. In eukaryotes, there exist two phosphatidylcholine biosynthesis pathways: the Kennedy pathway and the methylation pathway. The Kennedy pathway begins with the direct phosphorylation of free choline into phosphocholine followed by conversion into CDP-choline and subsequently phosphatidylcholine. It is the major synthesis route in animals. The methylation pathway involves the 3 successive methylations of phosphatidylethanolamine to form phosphatidylcholine. The first reaction of the Kennedy pathway involves the cytosol-localized enzyme choline/ethanolamine kinase catalyzing the conversion of choline into phosphocholine. Second, choline-phosphate cytidylyltransferase, localized to the endoplasmic reticulum membrane, catalyzes the conversion of phosphocholine to CDP-choline. Last, choline/ethanolaminephosphotransferase catalyzes phosphatidylcholine biosynthesis from CDP-choline. It requires either magnesium or manganese ions as cofactors. A parallel Kennedy pathway forms phosphatidylethanolamine from ethanolamine - the only difference being a different enzyme, ethanolamine-phosphate cytidylyltransferase, catalyzing the second step. Phosphatidylethanolamine is also synthesized from phosphatidylserine in the mitochondrial membrane by phosphatidylserine decarboxylase. Phosphatidylethanolamine funnels into the methylation pathway in which phosphatidylethanolamine N-methyltransferase (PEMT) then catalyzes three sequential N-methylation steps to convert phosphatidylethanolamine to phosphatidylcholine. PEMT uses S-adenosyl-L-methionine as a methyl donor.

Reactions among these elements:
1. Ethanolamine + Adenosine triphosphate => O-Phosphoethanolamine + Adenosine diphosphate + Hydrogen Ion; catalyst: Choline/ethanolamine kinase (Chka)
2. Cytidine triphosphate + O-Phosphoethanolamine => Pyrophosphate + CDP-ethanolamine; catalyst: Ethanolamine-phosphate cytidylyltransferase (Pcyt2)
3. CDP-ethanolamine + DG(20:1(11Z)/18:0/0:0) => Cytidine monophosphate + PE(20:1(11Z)/18:0); catalyst: Choline/ethanolaminephosphotransferase
4. S-Adenosylmethionine + PE(20:1(11Z)/18:0) => S-Adenosylhomocysteine + PE-NMe(20:1(11Z)/18:0); catalyst: Phosphatidylethanolamine N-methyltransferase
5. PE-NMe(20:1(11Z)/18:0) + S-Adenosylmethionine => PE-NMe2(20:1(11Z)/18:0) + S-Adenosylhomocysteine; catalyst: Phosphatidylethanolamine N-methyltransferase
6. S-Adenosylmethionine + PE-NMe2(20:1(11Z)/18:0) => S-Adenosylhomocysteine + PC(20:1(11Z)/18:0); catalyst: Phosphatidylethanolamine N-methyltransferase
7. Choline + Adenosine triphosphate => Phosphorylcholine + Adenosine diphosphate; catalyst: Choline/ethanolamine kinase (Chka)
8. Phosphorylcholine + Cytidine triphosphate + Hydrogen Ion => CDP-Choline + Pyrophosphate; catalyst: Choline-phosphate cytidylyltransferase (Pcyt1a)
9. CDP-Choline + DG(20:1(11Z)/18:0/0:0) => Cytidine monophosphate + Hydrogen Ion + PC(20:1(11Z)/18:0); catalyst: Choline/ethanolaminephosphotransferase
10. PS(20:1(11Z)/18:0) => PE(20:1(11Z)/18:0) + Carbon dioxide; catalyst: Phosphatidylserine decarboxylase

Proteins:
Ethanolamine-phosphate cytidylyltransferase (Pcyt2, Q922E4); Phosphatidylethanolamine N-methyltransferase (Pemt, Q61907); Phosphatidylethanolamine N-methyltransferase (Pemt, Q8R0I1); Choline-phosphate cytidylyltransferase; Choline/ethanolamine kinase; Choline/EthanolaminePhosphoTransferase

Genes in the diagram:
Chka, Cept1

Metabolites:
Adenosine diphosphate; Adenosine triphosphate; Carbon dioxide; CDP-Choline; CDP-ethanolamine; Choline; Cytidine monophosphate; Cytidine triphosphate; DG(20:1(11Z)/18:0/0:0); Ethanolamine; Hydrogen Ion; O-Phosphoethanolamine; PC(20:1(11Z)/18:0); PE(20:1(11Z)/18:0); PE-NMe(20:1(11Z)/18:0); PE-NMe2(20:1(11Z)/18:0); Phosphorylcholine; PS(20:1(11Z)/18:0); Pyrophosphate; S-Adenosylhomocysteine; S-Adenosylmethionine